Pathway: Phenylalanine metabolism - Geobacillus sp. GHH01
KEGG pathway ggh00360
Organism: Geobacillus sp. GHH01 (Prokaryotes > Bacteria > Bacilli > Geobacillus)
The steps and any description are KEGG's general ones. This genome's genes are matched to them by orthology.
Class: Metabolism > Amino acid metabolism

[Phenylacetate degradation, phenylaxetate => acetyl-CoA/succinyl-CoA (module M00878, partly present)]
Step 1: Phenylacetic acid => Phenylacetyl-CoA. ATP + Phenylacetic acid + CoA <=> AMP + Diphosphate + Phenylacetyl-CoA (R02539, EC 6.2.1.30). Catalysed by phenylacetate-CoA ligase: paaK1 (GHH_c14960).
Step 2: Phenylacetyl-CoA => 2-(1,2-Epoxy-1,2-dihydrophenyl)acetyl-CoA. Phenylacetyl-CoA + Oxygen + NADPH + H+ <=> 2-(1,2-Epoxy-1,2-dihydrophenyl)acetyl-CoA + H2O + NADP+ (R09838, EC 1.14.13.149). Catalysed by ring-1,2-phenylacetyl-CoA epoxidase subunit PaaA: paaG (GHH_c20870); ring-1,2-phenylacetyl-CoA epoxidase subunit PaaB: paaH (GHH_c20860); ring-1,2-phenylacetyl-CoA epoxidase subunit PaaC: paaI (GHH_c20850); ring-1,2-phenylacetyl-CoA epoxidase subunit PaaD: paaJ (GHH_c20840).
Step 3: 2-(1,2-Epoxy-1,2-dihydrophenyl)acetyl-CoA <=> 2-Oxepin-2(3H)-ylideneacetyl-CoA (R09837, EC 5.3.3.18). Catalysed by 2-(1,2-epoxy-1,2-dihydrophenyl)acetyl-CoA isomerase: GHH_c16930, GHH_c20810.
Step 4: 2-Oxepin-2(3H)-ylideneacetyl-CoA => 3-Oxo-5,6-dehydrosuberyl-CoA semialdehyde. Reaction R09836. No gene is listed for this step.
Step 5: 3-Oxo-5,6-dehydrosuberyl-CoA semialdehyde => 3-Oxo-5,6-dehydrosuberyl-CoA. Reaction R09820. No gene is listed for this step.
Step 6: 3-Oxo-5,6-dehydrosuberyl-CoA => 5-Carboxy-2-pentenoyl-CoA. 3-Oxo-5,6-dehydrosuberyl-CoA + CoA <=> 5-Carboxy-2-pentenoyl-CoA + Acetyl-CoA (R09839, EC 2.3.1.223). Catalysed by 2-(1,2-epoxy-1,2-dihydrophenyl)acetyl-CoA isomerase: GHH_c16930, GHH_c20810.
Step 7: 5-Carboxy-2-pentenoyl-CoA => (3S)-3-Hydroxyadipyl-CoA. 5-Carboxy-2-pentenoyl-CoA + H2O <=> (3S)-3-Hydroxyadipyl-CoA (R06942, EC 4.2.1.17). Catalysed by enoyl-CoA hydratase: GHH_c20820.
Step 8: (3S)-3-Hydroxyadipyl-CoA => 3-Oxoadipyl-CoA. (3S)-3-Hydroxyadipyl-CoA + NAD+ <=> 3-Oxoadipyl-CoA + NADH + H+ (R06941, EC 1.1.1.157). Catalysed by 3-hydroxybutyryl-CoA dehydrogenase: GHH_c03770, hbd1 (GHH_c12430), hbd2 (GHH_c14650), mmgB1 (GHH_c20790), mmgB2 (GHH_c34910).
Step 9: 3-Oxoadipyl-CoA => Succinyl-CoA. Reaction R00829. No gene is listed for this step.

[Further reactions]
* trans-3-Hydroxycinnamate => trans-2,3-Dihydroxycinnamate. trans-3-Hydroxycinnamate + Oxygen + NADH + H+ <=> trans-2,3-Dihydroxycinnamate + H2O + NAD+ (R06787, EC 1.14.13.127). Catalysed by 3-(3-hydroxy-phenyl)propionate hydroxylase: GHH_c14760, GHH_c14970.
* 2-Hydroxy-2,4-pentadienoate => 4-Hydroxy-2-oxopentanoate. 2-Hydroxy-2,4-pentadienoate + H2O <=> 4-Hydroxy-2-oxopentanoate (R02601, EC 4.2.1.80). Catalysed by 2-keto-4-pentenoate hydratase: GHH_c14820.
* Acetaldehyde <=> Acetyl-CoA. Acetaldehyde + CoA + NAD+ <=> Acetyl-CoA + NADH + H+ (R00228, EC 1.2.1.10). Catalysed by acetaldehyde dehydrogenase: pheF (GHH_c14830).
* 3-(3-Hydroxyphenyl)propanoic acid => 3-(2,3-Dihydroxyphenyl)propanoate. 3-(3-Hydroxyphenyl)propanoic acid + Oxygen + NADH + H+ <=> 3-(2,3-Dihydroxyphenyl)propanoate + H2O + NAD+ (R06786, EC 1.14.13.127). Catalysed by 3-(3-hydroxy-phenyl)propionate hydroxylase: GHH_c14760, GHH_c14970.
* Phenylpyruvate <=> L-Phenylalanine. L-Phenylalanine + 2-Oxoglutarate <=> Phenylpyruvate + L-Glutamate (R00694, EC 2.6.1.1, 2.6.1.9). Catalysed by aspartate aminotransferase: aspB (GHH_c22620); histidinol-phosphate aminotransferase: hisC (GHH_c22870).
* D-Phenylalanine <=> Phenylpyruvate. D-Phenylalanine + 2-Oxoglutarate <=> Phenylpyruvate + D-Glutamate (R01582, EC 2.6.1.21). Catalysed by D-alanine transaminase: dat (GHH_c06250).
* L-Phenylalanine <=> Phenylpyruvate. L-Phenylalanine + H2O + NAD+ <=> Phenylpyruvate + Ammonia + NADH + H+ (R00688, EC 1.4.1.20). Catalysed by phenylalanine dehydrogenase: pdh (GHH_c20750).
* L-Phenylalanine => Phenylpyruvate. L-Phenylalanine + H2O + Oxygen <=> Phenylpyruvate + Ammonia + Hydrogen peroxide (R00689, EC 1.4.3.2). Catalysed by L-amino-acid oxidase: yobN (GHH_c03180).
* L-Phenylalanine => 2-Phenylacetamide. L-Phenylalanine + Oxygen <=> 2-Phenylacetamide + CO2 (R00698, EC 1.11.1.21). Catalysed by catalase-peroxidase: katG1 (GHH_c17090), katG2 (GHH_c17400).
